A KEGG organism pathway
Organism: Pseudomonas syringae CC1557 (Prokaryotes > Bacteria > other Gammaproteobacteria > Pseudomonas)
Genes are placed on KEGG's reference pathway by orthology. The organism may not use every step.

## Reactions
* Formaldehyde => Formate. Formaldehyde + NAD+ + H2O <=> Formate + NADH + H+ (R00604, EC 1.2.1.46). Catalysed by glutathione-independent formaldehyde dehydrogenase: N018_01840, N018_15260.
* Chloroacetaldehyde => Chloroacetic acid. Chloroacetaldehyde + NAD+ + H2O <=> Chloroacetic acid + NADH + H+ (R05286, EC 1.2.1.3). Catalysed by aldehyde dehydrogenase (NAD+): N018_17140, N018_07865, N018_07915.
* Chloroacetic acid => Glycolate. Chloroacetic acid + H2O <=> Glycolate + Hydrochloric acid (R05287, EC 3.8.1.2). Catalysed by 2-haloacid dehalogenase: N018_17315, N018_21825, N018_14210, N018_00875.
* trans-3-Chloro-2-propene-1-ol => trans-3-Chloroallyl aldehyde. trans-3-Chloro-2-propene-1-ol + NAD+ <=> trans-3-Chloroallyl aldehyde + NADH + H+ (R05233, EC 1.1.1.1). Catalysed by S-(hydroxymethyl)glutathione dehydrogenase / alcohol dehydrogenase: N018_18870; alcohol dehydrogenase, propanol-preferring: N018_14285; alcohol dehydrogenase: N018_05215.
* trans-3-Chloroallyl aldehyde => trans-3-Chloroacrylic acid. trans-3-Chloroallyl aldehyde + H2O <=> trans-3-Chloroacrylic acid + 2 H+ (R05237, EC 1.2.1.3). Catalysed by aldehyde dehydrogenase (NAD+): N018_17140, N018_07865, N018_07915.
* cis-3-Chloro-2-propene-1-ol => cis-3-Chloroallyl aldehyde. cis-3-Chloro-2-propene-1-ol + NAD+ <=> cis-3-Chloroallyl aldehyde + NADH + H+ (R05234, EC 1.1.1.1). Catalysed by S-(hydroxymethyl)glutathione dehydrogenase / alcohol dehydrogenase: N018_18870; alcohol dehydrogenase, propanol-preferring: N018_14285; alcohol dehydrogenase: N018_05215.
* cis-3-Chloroallyl aldehyde => cis-3-Chloroacrylic acid. cis-3-Chloroallyl aldehyde + H2O <=> cis-3-Chloroacrylic acid + 2 H+ (R05238, EC 1.2.1.3). Catalysed by aldehyde dehydrogenase (NAD+): N018_17140, N018_07865, N018_07915.

The pathway described above: Chloroalkane and chloroalkene degradation - Pseudomonas syringae CC1557
KEGG pathway psyr00625
Class: Metabolism > Xenobiotics biodegradation and metabolism
